Cardiolipin Biosynthesis CL(22:5(7Z,10Z,13Z,16Z,19Z)/18:4(6Z,9Z,12Z,15Z)/18:0/20:2(11Z,14Z)) (SMP0244875)

Organism: Homo sapiens
Category: Metabolite Pathway / Metabolic

Reactions among these elements
1. Dihydroxyacetone phosphate + NADH => Glycerol 3-phosphate + NAD; catalysed by Glycerol-3-phosphate dehydrogenase [NAD(+)], cytoplasmic (GPD1)
2. Clupanodonoyl-CoA + Glycerol 3-phosphate => Coenzyme A + LysoPA(22:5(7Z,10Z,13Z,16Z,19Z)/0:0); catalysed by Glycerol-3-phosphate acyltransferase (GPAM)

Proteins
Glycerol-3-phosphate dehydrogenase [NAD(+)], cytoplasmic (GPD1, P21695); 1-Acyl-sn-glycerol-3-phosphate acyltransferase epsilon (AGPAT5, Q9NUQ2); Phosphatidate cytidylyltransferase 2 (CDS2, O95674); CDP-diacylglycerol--glycerol-3-phosphate 3-phosphatidyltransferase, mitochondrial (PGS1, Q32NB8); Phosphatidylglycerophosphatase and protein-tyrosine phosphatase 1 (PTPMT1, Q8WUK0); Cardiolipin synthase (CRLS1, Q9UJA2); Glycerol-3-phosphate acyltransferase

Genes in the diagram
GPAM

Metabolites
Clupanodonoyl-CoA; Coenzyme A; Cytidine monophosphate; Cytidine triphosphate; Dihydroxyacetone phosphate; Glycerol 3-phosphate; Hydrogen Ion; LysoPA(22:5(7Z,10Z,13Z,16Z,19Z)/0:0); NAD; NADH; PA(22:5(7Z,10Z,13Z,16Z,19Z)/18:4(6Z,9Z,12Z,15Z)); PG(16:0/16:0); Phosphate; Pyrophosphate; Stearidonoyl-CoA; Water

Summary
Cardiolipin (CL) is an important component of the inner mitochondrial membrane where it constitutes about 20% of the total lipid composition. It is essential for the optimal function of numerous enzymes that are involved in mitochondrial energy metabolism (Wikipedia). Cardiolipin biosynthesis occurs mainly in the mitochondria, but there also exists an alternative synthesis route for CDP-diacylglycerol that takes place in the endoplasmic reticulum. This second route may supplement this pathway. All membrane-localized enzymes are coloured dark green in the image. First, dihydroxyacetone phosphate (or glycerone phosphate) from glycolysis is used by the cytosolic enzyme glycerol-3-phosphate dehydrogenase [NAD(+)] to synthesize sn-glycerol 3-phosphate. Second, the mitochondrial outer membrane enzyme glycerol-3-phosphate acyltransferase esterifies an acyl-group to the sn-1 position of sn-glycerol 3-phosphate to form 1-acyl-sn-glycerol 3-phosphate (lysophosphatidic acid or LPA). Third, the enzyme 1-acyl-sn-glycerol-3-phosphate acyltransferase converts LPA into phosphatidic acid (PA or 1,2-diacyl-sn-glycerol 3-phosphate) by esterifying an acyl-group to the sn-2 position of the glycerol backbone. PA is then transferred to the inner mitochondrial membrane to continue cardiolipin synthesis. Fourth, magnesium-dependent phosphatidate cytidylyltransferase catalyzes the conversion of PA into CDP-diacylglycerol. Fifth, CDP-diacylglycerol--glycerol-3-phosphate 3-phosphatidyltransferase synthesizes phosphatidylglycerophosphate (PGP). Sixth, phosphatidylglycerophosphatase and protein-tyrosine phosphatase dephosphorylates PGP to form phosphatidylglycerol (PG). Last, cardiolipin synthase catalyzes the synthesis of cardiolipin by transferring a phosphatidyl group from a second CDP-diacylglycerol to PG. It requires a divalent metal cation cofactor.

References
PMID 16678169, PMID 21173190, PMID 22409430, PMID 18238778, PMID 16460752, PMID 24549054, PMID 7772607, PMID 14702039, PMID 17974005